Pathway: Ether lipid metabolism - Sphingopyxis macrogoltabida EY-1
KEGG pathway smag00565
Organism: Sphingopyxis macrogoltabida EY-1 (Prokaryotes > Bacteria > Alphaproteobacteria > Sphingopyxis)
Genes are placed on KEGG's reference pathway by orthology. The organism may not use every step.
Class: Metabolism > Lipid metabolism

[Reactions]
- O-1-Alk-1-enyl-2-acyl-sn-glycero-3-phosphoethanolamine => 1-(1-Alkenyl)-sn-glycero-3-phosphoethanolamine. O-1-Alk-1-enyl-2-acyl-sn-glycero-3-phosphoethanolamine + H2O <=> 1-(1-Alkenyl)-sn-glycero-3-phosphoethanolamine + Carboxylate (R07379, EC 3.1.1.4). Catalysed by phospholipase A1/A2: AN936_25165; TAG lipase / steryl ester hydrolase / phospholipase A2 / LPA acyltransferase: AN936_15730.
- 1-Radyl-2-acyl-sn-glycero-3-phosphocholine => 1-Organyl-2-lyso-sn-glycero-3-phosphocholine. 1-Radyl-2-acyl-sn-glycero-3-phosphocholine + H2O <=> 1-Organyl-2-lyso-sn-glycero-3-phosphocholine + Carboxylate (R07387, EC 3.1.1.4). Catalysed by phospholipase A1/A2: AN936_25165; TAG lipase / steryl ester hydrolase / phospholipase A2 / LPA acyltransferase: AN936_15730.
- Acylglycerone phosphate => O-Alkylglycerone phosphate. Acylglycerone phosphate + Long-chain alcohol <=> O-Alkylglycerone phosphate + Long-chain acid anion (R04311, EC 2.5.1.26). Catalysed by alkyldihydroxyacetonephosphate synthase: AN936_13140, AN936_13170, AN936_23350.
